Genome-scale model of Yarrowia lipolytica W29 (yhong075-sketch/iyali26_gem): Reactions with no subsystem
Organism: Yarrowia lipolytica
115 reactions and 53 genes.

1. NAD diphosphatase, EC 3.6.1.22
   NAD + H2O => AMP + NMN  (peroxisome)
   Genes: YALI1_F11635g
   Rhea 11800, 11801; KEGG R00103; MetaNetX MNXR145755

2. NAD synthase, EC 6.3.5.1
   ATP + H2O + deamido-NAD(+) + L-glutamine => AMP + diphosphate + NAD + L-glutamate  (nucleus)
   Genes: YALI1_A21156g
   Rhea 24384, 24385; KEGG R00257; MetaNetX MNXR190938

3. nicotinamide-nucleotide adenylyltransferase, EC 2.7.7.1, 2.7.7.18
   ATP + NMN => diphosphate + NAD  (nucleus)
   Genes: COBRAProtein538 or YALI1_A20611g
   Rhea 21360, 21361; KEGG R00137; MetaNetX MNXR95841

4. nucleoside diphosphatase, EC 3.6.1.42
   H2O + UDP => phosphate + UMP  (Golgi apparatus)
   Genes: YALI1_C25093g
   Rhea 22156, 22157; KEGG R00328; MetaNetX MNXR188495

5. Nucleoside-diphosphatase (UDP), Golgi apparatus, EC 3.1.3.2
   UDP + H2O <=> UMP + phosphate + H+_p+1  (Golgi apparatus)
   Genes: COBRAProtein94
   KEGG R00155; MetaNetX MNXR188497

6. nucleoside-diphosphatase (GDP), Golgi, EC 3.6.1.42
   GDP + H2O => phosphate + GMP  (Golgi apparatus)
   Genes: YALI1_C25093g
   Rhea 22156, 22157; KEGG R00328; MetaNetX MNXR188495

7. reduced glutathione via ABC system, EC 7.4.2.10
   H2O [cytoplasm] + ATP [cytoplasm] + glutathione [cytoplasm] => phosphate [cytoplasm] + ADP [cytoplasm] + glutathione [vacuole]
   Genes: COBRAProtein601 or YALI1_F15961g
   MetaNetX MNXR100448 Closed in the default model.

8. ribonucleotide reductase, EC 1.17.4.1
   ADP + TRX1 => H2O + dADP + TRX1-disulphide  (nucleus)
   Genes: YALI1_D04261g or YALI1_F39330g or YALI1_B05072g
   MetaNetX MNXR173948

9. ribonucleotide reductase, EC 1.17.4.1
   TRX1 + CDP => H2O + TRX1-disulphide + dCDP  (nucleus)
   Genes: YALI1_D04261g or YALI1_F39330g or YALI1_B05072g
   MetaNetX MNXR173948

10. ribonucleotide reductase, EC 1.17.4.1
   TRX1 + GDP => H2O + TRX1-disulphide + dGDP  (nucleus)
   Genes: YALI1_D04261g or YALI1_F39330g or YALI1_B05072g
   MetaNetX MNXR173948

11. taurcholate via ABC system
   H2O [cytoplasm] + ATP [cytoplasm] + taurocholic acid [cytoplasm] => phosphate [cytoplasm] + ADP [cytoplasm] + taurocholic acid [vacuole]
   Genes: YALI1_E17258g Closed in the default model.

12. thiamin diphosphatase, EC 3.1.3.2
   2 H2O + TDP => 2 phosphate + H+_p+1 + thiamine  (extracellular)
   Genes: YALI1_C09285g or (YALI1_A12688g and COBRAProtein92 and YALI1_E38701g and COBRAProtein94 and YALI1_F30289g and YALI1_F33143g)

13. UMP kinase, EC 2.7.4.14, 2.7.4.22, 2.7.4.4
   ATP + UMP <=> ADP + UDP  (nucleus)
   Genes: YALI1_F12969g
   Rhea 24400, 24401; KEGG R00158; MetaNetX MNXR188974

14. uridylate kinase (dUMP), EC 2.7.4.9, 2.7.4.13, 2.7.4.14, 2.7.4.4
   ATP + dUMP <=> ADP + dUDP  (nucleus)
   Genes: YALI1_F12969g
   Rhea 30655, 30656; KEGG R02098; MetaNetX MNXR105160

15. 5-formyltetrahydrofolate:10-formyltetrahydrofolate isomerase
   H2O + ATP + 5-formyltetrahydrofolic acid => phosphate + ADP + 10-formyl-THF  (cytoplasm)
   MetaNetX MNXR153623

16. cholestenol delta-isomerase, lumped reaction, EC 5.3.3.5
   oxygen + S-adenosyl-L-methionine + zymosterol => 2 H2O + S-adenosyl-L-homocysteine + ergosta-5,7,22,24(28)-tetraen-3beta-ol + H+_p+1  (cytoplasm)
   MetaNetX MNXR190810 Closed in the default model.

17. poylamine oxidase, EC 1.5.3.16
   H2O + oxygen + spermine + H+_p+1 => 3-aminopropanal + hydrogen peroxide + spermidine  (cytoplasm)
   Genes: YALI1_B30275g
   MetaNetX MNXR146091

18. spermidine acetyltransferase, EC 2.3.1.57
   acetyl-CoA + spermidine + 2 H+_p+1 => CoA + N(1)-acetylspermidine  (cytoplasm)
   Rhea 28150, 28151; MetaNetX MNXR188856

19. polyamine oxidase
   H2O + oxygen + N(1)-acetylspermidine => 3-aminopropanal + hydrogen peroxide + N-acetylputrescine + H+_p+1  (cytoplasm)
   Genes: YALI1_B30275g
   MetaNetX MNXR137384

20. UDP-glucose:ergosterol glucosyltransferase, EC 2.4.1.-, 2.4.1.173
   UDP-D-glucose + ergosterol + 2 H+_p+1 => UDP + ergosterol 3-beta-D-glucoside  (cytoplasm)
   Genes: COBRAProtein653
   Rhea 61836, 61837; MetaNetX MNXR143978

21. 4-amino-5-hydroxymethyl-2-methylpyrimidine synthetase
   3 H+_p+1 + 5'-phosphoribosyl-5-aminoimidazole => phosphate + 4-amino-5-hydroxymethyl-2-methylpyrimidine + glycolaldehyde  (cytoplasm)
   MetaNetX MNXR136111

22. diamine transaminase, EC 2.3.1.57
   acetyl-CoA + spermine + 3 H+_p+1 => CoA + N(1)-acetylspermine  (cytoplasm)
   Rhea 33099, 33100; MetaNetX MNXR190922

23. poylamine oxidase, EC 1.5.3.16
   H2O + oxygen + N(1)-acetylspermine => 3-aminopropanal + hydrogen peroxide + N(1)-acetylspermidine  (cytoplasm)
   Genes: YALI1_B30275g
   MetaNetX MNXR146091

24. L-2-amino-3-oxobutanoate decarboxylation (spontaneous), EC 1.1.1.381
   H+_p+1 + L-2-amino-3-oxobutanoate => CO2 + aminoacetone  (cytoplasm)
   Rhea 25653, 25654; KEGG R03758; MetaNetX MNXR95851

25. methylglyoxal synthase, EC 4.2.3.3
   dihydroxyacetone phosphate + 2 H+_p+1 => phosphate + methylglyoxal  (cytoplasm)
   Rhea 17937, 17938; KEGG R01016; MetaNetX MNXR101551

26. pyridoxamine phosphatase
   H2O + pyridoxamine 5'-phosphate + H+_p+1 => phosphate + pyridoxamine  (cytoplasm)

27. pyridoxamine kinase, EC 2.7.1.35
   ATP + pyridoxamine => ADP + pyridoxamine 5'-phosphate + H+_p+1  (cytoplasm)
   Rhea 25104, 25105; KEGG R02493; MetaNetX MNXR103357

28. pyrimidine phosphatase
   H2O + 5-amino-6-(5-phosphoribitylamino)uracil + 2 H+_p+1 => phosphate + 5-amino-6-(D-ribitylamino)uracil  (cytoplasm)
   MetaNetX MNXR179127

29. thiazole phosphate synthesis (ribose 5-phosphate), EC 2.4.2.60
   H+_p+1 + L-glycine + L-cysteine + O-acetyl-L-homoserine + ribose-5-phosphate => pyruvate + 3 H2O + ammonium + CO2 + gamma-aminobutyrate + acetate + 4-methyl-5-(2-phosphonooxyethyl)thiazole  (cytoplasm)
   Genes: COBRAProtein875
   MetaNetX MNXR144674

30. thiazole phosphate synthesis (xylulose 5-phosphate)
   H+_p+1 + L-glycine + L-cysteine + O-acetyl-L-homoserine + D-xylulose 5-phosphate => pyruvate + 3 H2O + ammonium + CO2 + gamma-aminobutyrate + acetate + 4-methyl-5-(2-phosphonooxyethyl)thiazole  (cytoplasm)

31. spontaneous 2-amino-3-carboxymuconate-6-semialdehyde to quinolinate
   2-amino-3-carboxymuconate-6-semialdehyde + H+_p+1 => H2O + quinolinate  (cytoplasm)

32. ALCDH nadp hi, EC 1.1.1.1
   ethanol + NADP(+)_C21H28N7O17P3 <=> H+_p+1 + NADPH + acetaldehyde  (cytoplasm)
   Genes: COBRAProtein119 or COBRAProtein122 or COBRAProtein123
   KEGG R00746; MetaNetX MNXR95726

33. CYST II, EC 2.5.1.47
   3-phospho-serine + hydrogen sulfide + H+_p+1 <=> L-cysteine + phosphate  (cytoplasm)
   Genes: COBRAProtein257
   KEGG R07274; MetaNetX MNXR191292

34. newBiom
   17.05 H2O [cytoplasm] + 0.29902 L-glutamate [cytoplasm] + 0.05023 L-methionine [cytoplasm] + 0.04558 AMP [cytoplasm] + 0.00357 dAMP [cytoplasm] + 0.04558 GMP [cytoplasm] + 0.04429 CMP [cytoplasm] + 0.45457 L-alanine [cytoplasm] + 0.10443 L-glutamine [cytoplasm] + 17.05 ATP [cytoplasm] + 0.05953 UMP [cytoplasm] + 0.29476 L-aspartate [cytoplasm] + 0.28772 L-glycine [cytoplasm] + 0.02814 trehalose [cytoplasm] + 0.15922 L-arginine [cytoplasm] + 0.10076 L-asparagine [cytoplasm] + 0.00149 zymosterol [cytoplasm] + 0.18369 L-serine [cytoplasm] + 0.00654 L-cysteine [cytoplasm] + 0.00238 dCMP [cytoplasm] + 0.00238 dGMP [cytoplasm] + 0.00357 dTMP [cytoplasm] + 0.51372 glycogen [cytoplasm] + 0.06569 L-histidine [cytoplasm] + 0.19092 L-isoleucine [cytoplasm] + 0.16318 L-proline [cytoplasm] + 0.18964 L-threonine [cytoplasm] + 0.02814 L-tryptophan [cytoplasm] + 0.29367 L-leucine [cytoplasm] + 0.28356 L-lysine [cytoplasm] + 0.13267 L-phenylalanine [cytoplasm] + 0.01982 sulphate [cytoplasm] + 0.10106 L-tyrosine [cytoplasm] + 0.00069 ergosterol [cytoplasm] + 0.26216 L-valine [cytoplasm] + 1.12434 (1-3)-beta-D-glucan [cytoplasm] + 0.80045 mannan [cytoplasm] + 0.0019 phosphatidyl-L-serine [endosomal membrane] + 0.059 triglyceride [lipid particle] + 0.004777 1-phosphatidyl-1D-myo-inositol [endosomal membrane] + 0.0038 phosphatidylethanolamine [lipid particle] + 0.0057 phosphatidylcholine [lipid particle] + 0.000943 phosphatidate [lipid particle] => 17.05 H+_p+1 [cytoplasm] + 17.05 phosphate [cytoplasm] + 17.05 ADP [cytoplasm] + biomass [cytoplasm]

35. L-Serine hydro-lyase (adding homocysteine) Glycine, serine and threonine metabolism EC:4.2.1.22
   hydrogen sulfide + H+_p+1 + L-serine <=> L-cysteine + H2O  (cytoplasm)
   Genes: COBRAProtein253
   KEGG R00891; MetaNetX MNXR96986

36. CYSS m, EC 2.5.1.47
   hydrogen sulfide [cytoplasm] + O-acetyl-L-serine [cytoplasm] <=> acetate [mitochondria] + L-cysteine [cytoplasm]
   Genes: COBRAProtein257
   KEGG R00897; MetaNetX MNXR97007

37. succinyl-CoA:acetate CoA transferase, EC 3.1.2.1
   succinyl-CoA + acetate <=> acetyl-CoA + succinate  (mitochondria)
   Genes: COBRAProtein87
   Rhea 35711, 35712; KEGG R10343; MetaNetX MNXR188880

38. MDHy, EC 1.1.1.37
   (S)-malate + NADP(+)_C21H28N7O17P3 <=> H+_p+1 + oxaloacetate + NADPH  (cytoplasm)
   Genes: COBRAProtein481
   KEGG R00343; MetaNetX MNXR101444

39. Glycerone phosphate phosphohydrolase (alkaline optimum) EC:3.1.3.1, EC 3.1.3.2
   Dihydroxy-Acetone + phosphate <=> dihydroxyacetone phosphate + H2O + 2 H+_p+1  (cytoplasm)
   Genes: COBRAProtein94
   KEGG R01010; MetaNetX MNXR95764

40. alcohol dehydrogenase, (acetaldehyde to ethanol), EC 1.1.1.1
   NADH + acetaldehyde => NAD + ethanol  (cytoplasm)
   Genes: COBRAProtein119 or YALI1_A16292g or YALI1_D33961g or COBRAProtein122 or COBRAProtein123
   Rhea 25290, 25291; KEGG R00754; MetaNetX MNXR95725

41. Catalase A, peroxisomal (ethanol), EC 1.11.1.6
   ethanol [cytoplasm] + hydrogen peroxide [peroxisome] => acetaldehyde [cytoplasm] + 2 H2O [peroxisome]
   Genes: COBRAProtein227
   MetaNetX MNXR96457

42. chorismate pyruvate lyase, EC 4.1.3.40
   chorismate => pyruvate + 4-hydroxybenzoate  (cytoplasm)
   Rhea 16505, 16506; KEGG R01302; MetaNetX MNXR96711

43. CMP nucleosidase, EC 3.2.2.10
   H2O + CMP => cytosine + ribose-5-phosphate  (cytoplasm)
   Rhea 30075, 30076; KEGG R00510; MetaNetX MNXR190816

44. yUMP synthetase, EC 5.4.99.-, 5.4.99.25
   uracil + ribose-5-phosphate <=> H2O + pseudouridine 5'-phosphate  (cytoplasm)
   Genes: YALI1_F24171g or YALI1_D33465g or COBRAProtein679
   Rhea 18337, 18338; KEGG R01055; MetaNetX MNXR198505

45. ATP deamination
   H2O + ATP => ammonium + ITP  (cytoplasm)

46. dATP deamination
   H2O + dATP => 4 H+_p+1 + ammonium + dITP  (cytoplasm)

47. ADP deamination
   H2O + ADP => ammonium + IDP  (cytoplasm)

48. dADP deamination
   H2O + dADP => 3 H+_p+1 + ammonium + dIDP  (cytoplasm)
   MetaNetX MNXR97631

49. dihydroneopterin triphosphate pyrophosphatase
   H2O + 7,8-dihydroneopterin 3'-triphosphate => diphosphate + 7,8-dihydroneopterin 3'-phosphate  (cytoplasm)
   MetaNetX MNXR179116

50. fructose-1-phosphate kinase, EC 2.7.1.11, 2.7.1.56
   ATP + D-fructose 1-phosphate => ADP + D-fructose 1,6-bisphosphate  (cytoplasm)
   Rhea 14213, 14214; KEGG R02071, R13203; MetaNetX MNXR147510

51. guanosine kinase, EC 2.7.1.73
   ATP + guanosine => GMP + ADP  (cytoplasm)
   Rhea 27710, 27711; KEGG R01228; MetaNetX MNXR188159

52. yeast 8 biomass pseudoreaction
   1.1348 (1-6)-beta-D-glucan [endosome] + 59.276 H2O [cytoplasm] + 0.046 AMP [cytoplasm] + 0.0036 dAMP [cytoplasm] + 0.046 GMP [cytoplasm] + 0.0447 CMP [cytoplasm] + 59.276 ATP [cytoplasm] + 0.0599 UMP [cytoplasm] + 0.4588 Ala-tRNA(Ala) [cytoplasm] + 0.0234 trehalose [cytoplasm] + 0.1607 Arg-tRNA(Arg) [cytoplasm] + 0.1017 Asn-tRNA(Asn) [cytoplasm] + 0.2975 Asp-tRNA(Asp) [cytoplasm] + 1e-06 chitin [cytoplasm] + 0.0066 Cys-tRNA(Cys) [cytoplasm] + 0.0024 dCMP [cytoplasm] + 0.0024 dGMP [cytoplasm] + 0.0036 dTMP [cytoplasm] + 0.5185 glycogen [cytoplasm] + 0.1054 Gln-tRNA(Gln) [cytoplasm] + 0.3018 Glu-tRNA(Glu) [cytoplasm] + 0.2904 Gly-tRNA(Gly) [cytoplasm] + 0.0663 His-tRNA(His) [cytoplasm] + 0.1927 Ile-tRNA(Ile) [cytoplasm] + 0.2964 Leu-tRNA(Leu) [cytoplasm] + 0.2862 Lys-tRNA(Lys) [cytoplasm] + 0.0507 Met-tRNA(Met) [cytoplasm] + 0.1339 Phe-tRNA(Phe) [cytoplasm] + 0.1647 Pro-tRNA(Pro) [cytoplasm] + 0.00099 riboflavin [cytoplasm] + 0.1854 Ser-tRNA(Ser) [cytoplasm] + 0.02 sulphate [cytoplasm] + 0.1914 Thr-tRNA(Thr) [cytoplasm] + 0.0284 Trp-tRNA(Trp) [cytoplasm] + 0.102 Tyr-tRNA(Tyr) [cytoplasm] + 0.2646 Val-tRNA(Val) [cytoplasm] + 1.1348 (1-3)-beta-D-glucan [cytoplasm] + 0.8079 mannan [cytoplasm] + lipid [cytoplasm] + 1e-06 heme a [cytoplasm] => 59.305 H+_p+1 [cytoplasm] + 58.7 phosphate [cytoplasm] + 59.276 ADP [cytoplasm] + 0.4588 tRNA(Ala) [cytoplasm] + 0.1607 tRNA(Arg) [cytoplasm] + 0.1017 tRNA(Asn) [cytoplasm] + 0.2975 tRNA(Asp) [cytoplasm] + 0.0066 tRNA(Cys) [cytoplasm] + 0.1054 tRNA(Gln) [cytoplasm] + 0.3018 tRNA(Glu) [cytoplasm] + 0.2904 tRNA(Gly) [cytoplasm] + 0.0663 tRNA(His) [cytoplasm] + 0.1927 tRNA(Ile) [cytoplasm] + 0.2964 tRNA(Leu) [cytoplasm] + 0.2862 tRNA(Lys) [cytoplasm] + 0.0507 tRNA(Met) [cytoplasm] + 0.1339 tRNA(Phe) [cytoplasm] + 0.1647 tRNA(Pro) [cytoplasm] + 0.1854 tRNA(Ser) [cytoplasm] + 0.1914 tRNA(Thr) [cytoplasm] + 0.0284 tRNA(Trp) [cytoplasm] + 0.102 tRNA(Tyr) [cytoplasm] + 0.2646 tRNA(Val) [cytoplasm] + biomass [cytoplasm] Closed in the default model.

53. biomass_C
   23.09 H2O [cytoplasm] + 0.055401 AMP [cytoplasm] + 0.01007 dAMP [cytoplasm] + 0.050871 GMP [cytoplasm] + 0.05721 CMP [cytoplasm] + 23.09 ATP [cytoplasm] + 0.059363 UMP [cytoplasm] + 0.00686 trehalose [cytoplasm] + 0.003029 zymosterol [cytoplasm] + 0.868358 chitin [cytoplasm] + 0.010436 dCMP [cytoplasm] + 0.009226 dGMP [cytoplasm] + 0.010353 dTMP [cytoplasm] + 0.02 sulphate [cytoplasm] + 0.035251 ergosterol [cytoplasm] + 0.943397 (1-3)-beta-D-glucan [cytoplasm] + 0.235849 mannan [cytoplasm] + 3.5e-05 phosphatidyl-L-serine [endosomal membrane] + 0.000234 triglyceride [lipid particle] + 7.5e-05 1-phosphatidyl-1D-myo-inositol [endosomal membrane] + 0.000237 phosphatidylethanolamine [lipid particle] + 0.000346 phosphatidylcholine [lipid particle] + 5.8e-05 phosphatidate [lipid particle] + 0.172773 Protein-incorporated L-valine_C5H11NO2 requirement (experimental B split) [cytoplasm] + 0.567939 Protein-incorporated L-alanine_C3H7NO2 requirement (experimental B split) [cytoplasm] + 0.125563 Protein-incorporated L-arginine_C6H14N4O2 requirement (experimental B split) [cytoplasm] + 0.186498 Protein-incorporated L-asparagine_C4H8N2O3 requirement (experimental B split) [cytoplasm] + 0.186531 Protein-incorporated L-aspartate_C4H7NO4 requirement (experimental B split) [cytoplasm] + 0.003632 Protein-incorporated L-cysteine_C3H7NO2S requirement (experimental B split) [cytoplasm] + 0.243866 Protein-incorporated L-glutamine_C5H10N2O3 requirement (experimental B split) [cytoplasm] + 0.243904 Protein-incorporated L-glutamate_C5H9NO4 requirement (experimental B split) [cytoplasm] + 0.509943 Protein-incorporated L-glycine_C2H5NO2 requirement (experimental B split) [cytoplasm] + 0.053881 Protein-incorporated L-histidine_C6H9N3O2 requirement (experimental B split) [cytoplasm] + 0.090566 Protein-incorporated L-isoleucine_C6H13NO2 requirement (experimental B split) [cytoplasm] + 0.19455 Protein-incorporated L-leucine_C6H13NO2 requirement (experimental B split) [cytoplasm] + 0.275005 Protein-incorporated L-lysine_C6H14N2O2 requirement (experimental B split) [cytoplasm] + 0.044232 Protein-incorporated L-methionine_C5H11NO2S requirement (experimental B split) [cytoplasm] + 0.082571 Protein-incorporated L-phenylalanine_C9H11NO2 requirement (experimental B split) [cytoplasm] + 0.206372 Protein-incorporated L-proline_C5H9NO2 requirement (experimental B split) [cytoplasm] + 0.284699 Protein-incorporated L-serine_C3H7NO3 requirement (experimental B split) [cytoplasm] + 0.210543 Protein-incorporated L-threonine_C4H9NO3 requirement (experimental B split) [cytoplasm] + 0.002154 Protein-incorporated L-tryptophan_C11H12N2O2 requirement (experimental B split) [cytoplasm] + 0.041282 Protein-incorporated L-tyrosine_C9H11NO3 requirement (experimental B split) [cytoplasm] + 0.0001 ubiquinone-9 [mitochondria] => 23.09 H+_p+1 [cytoplasm] + 23.09 phosphate [cytoplasm] + 23.09 ADP [cytoplasm] + biomass [cytoplasm]

54. insosine kinase, EC 2.7.1.73
   ATP + inosine => IMP + ADP  (cytoplasm)
   Rhea 21140, 21141; KEGG R01131; MetaNetX MNXR188267

55. nucleoside-triphosphatase (dGTP), EC 3.6.1.-, 3.6.1.15
   H2O + dGTP => phosphate + dGDP  (cytoplasm)
   Rhea 64936, 64937; MetaNetX MNXR102044

56. nucleoside-diphosphatase (dGDP), EC 3.6.1.55, 3.6.1.6, 3.1.3.5
   H2O + dGDP => phosphate + dGMP  (cytoplasm)
   Rhea 64940, 64941; MetaNetX MNXR145771

57. panthetheine-phosphate adenylyltransferase, EC 2.7.7.3
   ATP + pantetheine 4'-phosphate => 2 H+_p+1 + diphosphate + 3'-dephospho-CoA  (mitochondria)
   Rhea 19801, 19802; KEGG R03035; MetaNetX MNXR190696

58. 5-formethyltetrahydrofolate cyclo-ligase, EC 6.3.3.2
   ATP + 5-formyltetrahydrofolic acid + H+_p+1 => phosphate + ADP + 5,10-methenyl-THF  (mitochondria)
   Rhea 10488, 10489; KEGG R02301; MetaNetX MNXR153621

59. L-1-pyrroline-3-hydroxy-5-carboxylate spontaneous conversion to L-4-hydroxyglutamate semialdehyde
   H2O + H+_p+1 + 1-pyrroline-3-hydroxy-5-carboxylic acid => L-4-hydroxyglutamic semialdehyde  (mitochondria)

60. pyridoxal kinase, EC 2.7.1.35
   ATP + pyridoxal => ADP + pyridoxal 5'-phosphate  (cytoplasm)
   Rhea 10224, 10225; KEGG R00174; MetaNetX MNXR103361

61. pyrimidine-nucleoside phosphorylase (uracil), EC 2.4.2.2, 2.4.2.3, 2.4.2.4
   phosphate + uridine <=> uracil + alpha-D-ribose 1-phosphate  (cytoplasm)
   Rhea 24388, 24389; KEGG R01876; MetaNetX MNXR197316

62. thiamine-phosphate kinase, EC 2.7.4.16, 2.7.4.9
   ATP + TMP => ADP + TDP  (cytoplasm)
   Rhea 15913, 15914; KEGG R00617; MetaNetX MNXR104907

63. thymidine kinase (ATP:thymidine), EC 2.7.1.145, 2.7.1.21, 2.7.1.76
   ATP + thymidine => ADP + dTMP  (cytoplasm)
   Rhea 19129, 19130; KEGG R01567; MetaNetX MNXR104885

64. sedoheptulose bisphosphatase
   sedoheptulose 1,7-bisphosphate + H2O => phosphate + sedoheptulose 7-phosphate  (cytoplasm)
   Genes: YALI1_D11686g

65. cis-aconitate(3-) to isocitrate, EC 4.2.1.3, 4.2.1.-
   H2O + cis-aconitate <=> isocitrate  (cytoplasm)
   Genes: YALI1_D11984g or YALI1_E17935g
   MetaNetX MNXR173260

66. uridine hydrolase, EC 3.2.2.3, 3.2.2.8
   H2O + uridine => uracil + D-ribose  (cytoplasm)
   Genes: YALI1_F05220g
   Rhea 15577, 15578; KEGG R01080; MetaNetX MNXR198401

67. DAG kinase
   CTP + diglyceride => H+_p+1 + phosphatidate + CDP  (endosomal membrane)
   Genes: YALI1_F25444g Closed in the default model.

68. lysoPA phosphatase, cytoplasm
   H2O + 1-acyl-sn-glycerol 3-phosphate => phosphate + 1-monoglyceride  (cytoplasm)
   Genes: YALI1_F34187g

69. lysoPA phosphatase, vacuolar membrane
   H2O + 1-acyl-sn-glycerol 3-phosphate => phosphate + 1-monoglyceride  (vacuolar membrane)
   Genes: YALI1_B19107g

70. lysoPA phosphatase, Golgi membrane
   H2O + 1-acyl-sn-glycerol 3-phosphate => phosphate + 1-monoglyceride  (Golgi membrane)
   Genes: YALI1_B19107g

71. PC phospholipase A2, lipid particle, EC 3.1.1.-
   H2O + phosphatidylcholine => H+_p+1 + fatty acid + 1-acylglycerophosphocholine  (lipid particle)
   Genes: YALI1_F13550g

72. PA kinase, vacuolar membrane
   ATP + phosphatidate <=> ADP + 1,2-diacylglycerol 3-diphosphate  (vacuolar membrane)
   MetaNetX MNXR155660

73. 1-acyl-sn-gylcerol-3-phosphate acyltransferase, EC 2.3.1.51
   acyl-CoA + 1-acyl-sn-glycerol 3-phosphate => CoA + phosphatidate  (endosomal membrane)
   Genes: YALI1_E22736g or YALI1_F25951g Closed in the default model.

74. 1-acyl-sn-gylcerol-3-phosphate acyltransferase, EC 2.3.1.51, 3.1.1.-
   acyl-CoA + 1-acyl-sn-glycerol 3-phosphate => CoA + phosphatidate  (lipid particle)
   Genes: YALI1_E22736g or YALI1_F13550g or YALI1_D21511g

75. fatty-acid--CoA ligase (octadecadienoate), ER membrane
   CoA + ATP + linoleate => diphosphate + AMP + linoleoyl-CoA  (endosomal membrane)
   Genes: YALI1_D22124g

76. fatty-acid--CoA ligase (octadecadienoate), lipid particle
   CoA + ATP + linoleate => diphosphate + AMP + linoleoyl-CoA  (lipid particle)
   Genes: YALI1_D22124g

77. fatty-acid--CoA ligase (octadecadienoate), peroxisome
   CoA + ATP + linoleate => AMP + diphosphate + linoleoyl-CoA  (peroxisome)
   Genes: YALI1_E19172g

78. glycerol transport, mm - cy
   glycerol [mitochondrial membrane] <=> glycerol [cytoplasm]
   Rhea 29675, 29676; MetaNetX MNXR100343

79. L-asparaginase, EC 3.5.1.1, 3.5.1.38, 3.5.5.4
   H2O + L-asparagine <=> ammonium + L-aspartate  (cytoplasm)
   Rhea 21016, 21017; KEGG R00485; MetaNetX MNXR192440

80. 2-Deoxy-D-Ribose transport
   2-deoxy-D-ribose [cytoplasm] <=> 2-Deoxy-D-Ribose [extracellular]
   Genes: YALI1_D23885g
   MetaNetX MNXR178706

81. Nucleoside-triphosphatase (ATP), EC 7.1.2.2
   ATP + H2O => ADP + phosphate  (cytoplasm)
   Genes: COBRAProtein663 or COBRAProtein94
   KEGG R00086; MetaNetX MNXR153054

82. Oxaloacetate decarboxylase, EC 1.1.1.38
   oxaloacetate => CO2 + pyruvate  (mitochondria)
   Genes: COBRAProtein484
   KEGG R00217; MetaNetX MNXR102097

83. Sphinganine phosphate lyase, EC 4.1.2.27
   sphinganine 1-phosphate [endoplasmic reticulum] <=> O-phosphoethanolamine [cytoplasm] + hexadecanal [cytoplasm]
   Genes: COBRAProtein583
   KEGG R02464; MetaNetX MNXR188844

84. Glucose-6-phosphate phosphatase, edoplasmic reticular, EC 3.1.3.2
   D-glucose [cytoplasm] + phosphate [endoplasmic reticulum] <=> D-glucose 6-phosphate [cytoplasm] + H2O [endoplasmic reticulum]
   Genes: COBRAProtein94
   KEGG R00303; MetaNetX MNXR198838

85. Nucleoside-triphosphatase (UTP), EC 3.1.3.2
   UTP + H2O => UDP + phosphate  (cytoplasm)
   Genes: COBRAProtein94
   KEGG R00159; MetaNetX MNXR188499

86. Phosphogluconate phosphatase, EC 3.1.3.2
   D-gluconate [cytoplasm] + phosphate [cytoplasm] <=> 6-phospho-D-gluconate [cytoplasm] + H2O [peroxisome]
   Genes: COBRAProtein94
   MetaNetX MNXR123213

87. Nucleoside diphosphatase  ADP, EC 3.1.3.2
   ADP + H2O => AMP + phosphate  (cytoplasm)
   Genes: COBRAProtein94
   KEGG R00122; MetaNetX MNXR96129

88. PGAM1 PhosHydro, EC 3.1.3.2
   phosphoenolpyruvate + H2O => pyruvate + phosphate  (cytoplasm)
   Genes: COBRAProtein94
   KEGG R00208; MetaNetX MNXR102525

89. Nucleoside-triphosphatase (GTP), EC 3.1.3.2
   GTP + H2O => GDP + phosphate  (cytoplasm)
   Genes: COBRAProtein94
   KEGG R00335; MetaNetX MNXR188537

90. Biomass incorporation of L-valine_C5H11NO2 through charged tRNA
   Val-tRNA(Val) => Protein-incorporated L-valine_C5H11NO2 requirement (experimental B split) + tRNA(Val)  (cytoplasm)

91. Biomass incorporation of L-alanine_C3H7NO2 through charged tRNA
   Ala-tRNA(Ala) => Protein-incorporated L-alanine_C3H7NO2 requirement (experimental B split) + tRNA(Ala)  (cytoplasm)

92. Biomass incorporation of L-arginine_C6H14N4O2 through charged tRNA
   Arg-tRNA(Arg) => Protein-incorporated L-arginine_C6H14N4O2 requirement (experimental B split) + tRNA(Arg)  (cytoplasm)

93. Biomass incorporation of L-asparagine_C4H8N2O3 through charged tRNA
   Asn-tRNA(Asn) => Protein-incorporated L-asparagine_C4H8N2O3 requirement (experimental B split) + tRNA(Asn)  (cytoplasm)

94. Biomass incorporation of L-aspartate_C4H7NO4 through charged tRNA
   Asp-tRNA(Asp) => Protein-incorporated L-aspartate_C4H7NO4 requirement (experimental B split) + tRNA(Asp)  (cytoplasm)

95. Biomass incorporation of L-cysteine_C3H7NO2S through charged tRNA
   Cys-tRNA(Cys) => Protein-incorporated L-cysteine_C3H7NO2S requirement (experimental B split) + tRNA(Cys)  (cytoplasm)

96. Biomass incorporation of L-glutamine_C5H10N2O3 through charged tRNA
   Gln-tRNA(Gln) => Protein-incorporated L-glutamine_C5H10N2O3 requirement (experimental B split) + tRNA(Gln)  (cytoplasm)

97. Biomass incorporation of L-glutamate_C5H9NO4 through charged tRNA
   Glu-tRNA(Glu) => Protein-incorporated L-glutamate_C5H9NO4 requirement (experimental B split) + tRNA(Glu)  (cytoplasm)

98. Biomass incorporation of L-glycine_C2H5NO2 through charged tRNA
   Gly-tRNA(Gly) => Protein-incorporated L-glycine_C2H5NO2 requirement (experimental B split) + tRNA(Gly)  (cytoplasm)

99. Biomass incorporation of L-histidine_C6H9N3O2 through charged tRNA
   His-tRNA(His) => Protein-incorporated L-histidine_C6H9N3O2 requirement (experimental B split) + tRNA(His)  (cytoplasm)

100. Biomass incorporation of L-isoleucine_C6H13NO2 through charged tRNA
   Ile-tRNA(Ile) => Protein-incorporated L-isoleucine_C6H13NO2 requirement (experimental B split) + tRNA(Ile)  (cytoplasm)

101. Biomass incorporation of L-leucine_C6H13NO2 through charged tRNA
   Leu-tRNA(Leu) => Protein-incorporated L-leucine_C6H13NO2 requirement (experimental B split) + tRNA(Leu)  (cytoplasm)

102. Biomass incorporation of L-lysine_C6H14N2O2 through charged tRNA
   Lys-tRNA(Lys) => Protein-incorporated L-lysine_C6H14N2O2 requirement (experimental B split) + tRNA(Lys)  (cytoplasm)

103. Biomass incorporation of L-methionine_C5H11NO2S through charged tRNA
   Met-tRNA(Met) => Protein-incorporated L-methionine_C5H11NO2S requirement (experimental B split) + tRNA(Met)  (cytoplasm)

104. Biomass incorporation of L-phenylalanine_C9H11NO2 through charged tRNA
   Phe-tRNA(Phe) => Protein-incorporated L-phenylalanine_C9H11NO2 requirement (experimental B split) + tRNA(Phe)  (cytoplasm)

105. Biomass incorporation of L-proline_C5H9NO2 through charged tRNA
   Pro-tRNA(Pro) => Protein-incorporated L-proline_C5H9NO2 requirement (experimental B split) + tRNA(Pro)  (cytoplasm)

106. Biomass incorporation of L-serine_C3H7NO3 through charged tRNA
   Ser-tRNA(Ser) => Protein-incorporated L-serine_C3H7NO3 requirement (experimental B split) + tRNA(Ser)  (cytoplasm)

107. Biomass incorporation of L-threonine_C4H9NO3 through charged tRNA
   Thr-tRNA(Thr) => Protein-incorporated L-threonine_C4H9NO3 requirement (experimental B split) + tRNA(Thr)  (cytoplasm)

108. Biomass incorporation of L-tryptophan_C11H12N2O2 through charged tRNA
   Trp-tRNA(Trp) => Protein-incorporated L-tryptophan_C11H12N2O2 requirement (experimental B split) + tRNA(Trp)  (cytoplasm)

109. Biomass incorporation of L-tyrosine_C9H11NO3 through charged tRNA
   Tyr-tRNA(Tyr) => Protein-incorporated L-tyrosine_C9H11NO3 requirement (experimental B split) + tRNA(Tyr)  (cytoplasm)

110. 5'-nucleotidase (dUMP), EC 3.1.3.-, 3.1.3.2, 3.1.3.31, 3.1.3.5, 3.1.3.89
   H2O + dUMP => phosphate + 2'-deoxyuridine  (cytoplasm)
   Rhea 29355, 29356; KEGG R02102; MetaNetX MNXR102028

111. deoxyuridine kinase (ATP:deoxyuridine), EC 2.7.1.145, 2.7.1.21
   ATP + 2'-deoxyuridine => ADP + dUMP  (cytoplasm)
   Rhea 28206, 28207; KEGG R02099; MetaNetX MNXR97817

112. DGPP phosphatase
   H2O + 1,2-diacylglycerol 3-diphosphate => H+_p+1 + phosphate + phosphatidate  (Golgi membrane)
   Genes: YALI1_B19107g

113. PA kinase, Golgi membrane
   ATP + phosphatidate <=> ADP + 1,2-diacylglycerol 3-diphosphate  (Golgi membrane)
   MetaNetX MNXR155660

114. lysoPE acyltransferase, lipid particle, EC 3.1.1.-
   acyl-CoA + 1-acylglycerophosphoethanolamine => CoA + phosphatidylethanolamine  (lipid particle)
   Genes: COBRAProtein924

115. PE phospholipase A2, lipid particle, EC 3.1.1.-
   H2O + phosphatidylethanolamine => H+_p+1 + fatty acid + 1-acylglycerophosphoethanolamine  (lipid particle)
   Genes: YALI1_F13550g

Genes: YALI1_F11635g, YALI1_A21156g, COBRAProtein538, YALI1_A20611g, YALI1_C25093g, YALI1_B30275g, COBRAProtein601, YALI1_F15961g, YALI1_D04261g, YALI1_F39330g, YALI1_B05072g, YALI1_E17258g, YALI1_C09285g, YALI1_A12688g, COBRAProtein92, YALI1_E38701g, COBRAProtein94, YALI1_F30289g, YALI1_F33143g, COBRAProtein653, YALI1_F12969g, YALI1_F24171g, YALI1_D33465g, COBRAProtein679, COBRAProtein875, COBRAProtein119, YALI1_A16292g, YALI1_D33961g, COBRAProtein122, COBRAProtein123, YALI1_D11686g, YALI1_D11984g, YALI1_E17935g, COBRAProtein87, YALI1_F05220g, YALI1_F25444g, YALI1_B19107g, YALI1_F34187g, COBRAProtein924, YALI1_F13550g, YALI1_E22736g, YALI1_F25951g, YALI1_D21511g, YALI1_D22124g, YALI1_E19172g, YALI1_D23885g, COBRAProtein663, COBRAProtein257, COBRAProtein253, COBRAProtein481, COBRAProtein484, COBRAProtein583, COBRAProtein227